# Fatty acid biosynthesis - Synechocystis sp. LKSZ1
KEGG pathway syns00061
Organism: Synechocystis sp. LKSZ1 (Prokaryotes > Bacteria > Cyanobacteriota > Synechocystis)
Derived from the reference map by orthology, which does not show that the pathway is active here.
Only part of this genome's gene assignments is listed here.
Class: Metabolism > Lipid metabolism

Fatty acid biosynthesis, elongation (module M00083, complete in this genome):
1. Acetyl-[acyl-carrier protein] + Malonyl-[acyl-carrier protein] => Acetoacetyl-[acp]. Reaction R04355.
2. Acetoacetyl-[acp] <=> (3R)-3-Hydroxybutanoyl-[acyl-carrier protein]. (3R)-3-Hydroxybutanoyl-[acyl-carrier protein] + NADP+ <=> Acetoacetyl-[acp] + NADPH + H+ (R04533, EC 1.1.1.100). Catalysed by 3-oxoacyl-[acyl-carrier protein] reductase: OLK001_23830.
3. (3R)-3-Hydroxybutanoyl-[acyl-carrier protein] <=> But-2-enoyl-[acyl-carrier protein]. Reaction R04428.
4. But-2-enoyl-[acyl-carrier protein] <=> Butyryl-[acp]. Butyryl-[acp] + NAD+ <=> But-2-enoyl-[acyl-carrier protein] + NADH + H+ (R04429, EC 1.3.1.9). Catalysed by enoyl-[acyl-carrier protein] reductase I: OLK001_20880. Alternatively: Butyryl-[acp] + NADP+ <=> But-2-enoyl-[acyl-carrier protein] + NADPH + H+ (R04430, EC 1.3.1.10). Catalysed by enoyl-[acyl-carrier protein] reductase I: OLK001_20880.
5. Butyryl-[acp] + Malonyl-[acyl-carrier protein] => 3-Oxohexanoyl-[acp]. Reaction R04952.
6. 3-Oxohexanoyl-[acp] <=> (3R)-3-Hydroxyhexanoyl-[acyl-carrier protein]. (3R)-3-Hydroxyhexanoyl-[acyl-carrier protein] + NADP+ <=> 3-Oxohexanoyl-[acp] + NADPH + H+ (R04953, EC 1.1.1.100). Catalysed by 3-oxoacyl-[acyl-carrier protein] reductase: OLK001_23830.
7. (3R)-3-Hydroxyhexanoyl-[acyl-carrier protein] <=> trans-Hex-2-enoyl-[acp]. Reaction R04954.
8. trans-Hex-2-enoyl-[acp] <=> Hexanoyl-[acp]. Hexanoyl-[acp] + NAD+ <=> trans-Hex-2-enoyl-[acp] + NADH + H+ (R04955, EC 1.3.1.9). Catalysed by enoyl-[acyl-carrier protein] reductase I: OLK001_20880. Alternatively: Hexanoyl-[acp] + NADP+ <=> trans-Hex-2-enoyl-[acp] + NADPH + H+ (R04956, EC 1.3.1.10). Catalysed by enoyl-[acyl-carrier protein] reductase I: OLK001_20880.
9. Hexanoyl-[acp] + Malonyl-[acyl-carrier protein] => 3-Oxooctanoyl-[acp]. Reaction R04957.
10. 3-Oxooctanoyl-[acp] <=> (3R)-3-Hydroxyoctanoyl-[acyl-carrier protein]. (3R)-3-Hydroxyoctanoyl-[acyl-carrier protein] + NADP+ <=> 3-Oxooctanoyl-[acp] + NADPH + H+ (R04536, EC 1.1.1.100). Catalysed by 3-oxoacyl-[acyl-carrier protein] reductase: OLK001_23830.
11. (3R)-3-Hydroxyoctanoyl-[acyl-carrier protein] <=> trans-Oct-2-enoyl-[acp]. Reaction R04537.
12. trans-Oct-2-enoyl-[acp] <=> Octanoyl-[acp]. Octanoyl-[acp] + NAD+ <=> trans-Oct-2-enoyl-[acp] + NADH + H+ (R04958, EC 1.3.1.9). Catalysed by enoyl-[acyl-carrier protein] reductase I: OLK001_20880. Alternatively: Octanoyl-[acp] + NADP+ <=> trans-Oct-2-enoyl-[acp] + NADPH + H+ (R04959, EC 1.3.1.10). Catalysed by enoyl-[acyl-carrier protein] reductase I: OLK001_20880.
13. Octanoyl-[acp] + Malonyl-[acyl-carrier protein] => 3-Oxodecanoyl-[acp]. Reaction R04960.
14. 3-Oxodecanoyl-[acp] <=> (3R)-3-Hydroxydecanoyl-[acyl-carrier protein]. (3R)-3-Hydroxydecanoyl-[acyl-carrier protein] + NADP+ <=> 3-Oxodecanoyl-[acp] + NADPH (R04534, EC 1.1.1.100). Catalysed by 3-oxoacyl-[acyl-carrier protein] reductase: OLK001_23830.
15. (3R)-3-Hydroxydecanoyl-[acyl-carrier protein] <=> trans-Dec-2-enoyl-[acp]. Reaction R04535.
16. trans-Dec-2-enoyl-[acp] <=> Decanoyl-[acp]. Decanoyl-[acp] + NAD+ <=> trans-Dec-2-enoyl-[acp] + NADH + H+ (R04961, EC 1.3.1.9). Catalysed by enoyl-[acyl-carrier protein] reductase I: OLK001_20880. Alternatively: Decanoyl-[acp] + NADP+ <=> trans-Dec-2-enoyl-[acp] + NADPH + H+ (R04962, EC 1.3.1.10). Catalysed by enoyl-[acyl-carrier protein] reductase I: OLK001_20880.
17. Decanoyl-[acp] + Malonyl-[acyl-carrier protein] => 3-Oxododecanoyl-[acp]. Reaction R04963.
18. 3-Oxododecanoyl-[acp] <=> (3R)-3-Hydroxydodecanoyl-[acyl-carrier protein]. (3R)-3-Hydroxydodecanoyl-[acyl-carrier protein] + NADP+ <=> 3-Oxododecanoyl-[acp] + NADPH + H+ (R04964, EC 1.1.1.100). Catalysed by 3-oxoacyl-[acyl-carrier protein] reductase: OLK001_23830.
19. (3R)-3-Hydroxydodecanoyl-[acyl-carrier protein] <=> trans-Dodec-2-enoyl-[acp]. Reaction R04965.
20. trans-Dodec-2-enoyl-[acp] <=> Dodecanoyl-[acyl-carrier protein]. Dodecanoyl-[acyl-carrier protein] + NAD+ <=> trans-Dodec-2-enoyl-[acp] + NADH + H+ (R04724, EC 1.3.1.9). Catalysed by enoyl-[acyl-carrier protein] reductase I: OLK001_20880. Alternatively: Dodecanoyl-[acyl-carrier protein] + NADP+ <=> trans-Dodec-2-enoyl-[acp] + NADPH + H+ (R04725, EC 1.3.1.10). Catalysed by enoyl-[acyl-carrier protein] reductase I: OLK001_20880.
21. Dodecanoyl-[acyl-carrier protein] + Malonyl-[acyl-carrier protein] => 3-Oxotetradecanoyl-[acp]. Reaction R04726.
22. 3-Oxotetradecanoyl-[acp] <=> (3R)-3-Hydroxytetradecanoyl-[acyl-carrier protein]. (3R)-3-Hydroxytetradecanoyl-[acyl-carrier protein] + NADP+ <=> 3-Oxotetradecanoyl-[acp] + NADPH + H+ (R04566, EC 1.1.1.100). Catalysed by 3-oxoacyl-[acyl-carrier protein] reductase: OLK001_23830.
23. (3R)-3-Hydroxytetradecanoyl-[acyl-carrier protein] <=> trans-Tetradec-2-enoyl-[acp]. Reaction R04568.
24. trans-Tetradec-2-enoyl-[acp] <=> Tetradecanoyl-[acp]. Tetradecanoyl-[acp] + NAD+ <=> trans-Tetradec-2-enoyl-[acp] + NADH + H+ (R04966, EC 1.3.1.9). Catalysed by enoyl-[acyl-carrier protein] reductase I: OLK001_20880. Alternatively: Tetradecanoyl-[acp] + NADP+ <=> trans-Tetradec-2-enoyl-[acp] + NADPH + H+ (R04967, EC 1.3.1.10). Catalysed by enoyl-[acyl-carrier protein] reductase I: OLK001_20880.
25. Tetradecanoyl-[acp] + Malonyl-[acyl-carrier protein] => 3-Oxohexadecanoyl-[acp]. Reaction R04968.
26. 3-Oxohexadecanoyl-[acp] <=> (3R)-3-Hydroxypalmitoyl-[acyl-carrier protein]. (3R)-3-Hydroxypalmitoyl-[acyl-carrier protein] + NADP+ <=> 3-Oxohexadecanoyl-[acp] + NADPH + H+ (R04543, EC 1.1.1.100). Catalysed by 3-oxoacyl-[acyl-carrier protein] reductase: OLK001_23830.
27. (3R)-3-Hydroxypalmitoyl-[acyl-carrier protein] <=> trans-Hexadec-2-enoyl-[acp]. Reaction R04544.
28. trans-Hexadec-2-enoyl-[acp] <=> Hexadecanoyl-[acp]. Hexadecanoyl-[acp] + NAD+ <=> trans-Hexadec-2-enoyl-[acp] + NADH + H+ (R04969, EC 1.3.1.9). Catalysed by enoyl-[acyl-carrier protein] reductase I: OLK001_20880. Alternatively: Hexadecanoyl-[acp] + NADP+ <=> trans-Hexadec-2-enoyl-[acp] + NADPH + H+ (R04970, EC 1.3.1.10). Catalysed by enoyl-[acyl-carrier protein] reductase I: OLK001_20880.

Further reactions:
Acetyl-CoA <=> Malonyl-CoA. ATP + Acetyl-CoA + HCO3- <=> ADP + Orthophosphate + Malonyl-CoA (R00742, EC 6.4.1.2). Catalysed by acetyl-CoA carboxylase, biotin carboxylase subunit: accC (OLK001_16690); acetyl-CoA carboxylase carboxyl transferase subunit alpha: accA (OLK001_25820); acetyl-CoA carboxylase carboxyl transferase subunit beta: accD (OLK001_24780); acetyl-CoA carboxylase biotin carboxyl carrier protein: accB (OLK001_18210).
Acetyl-CoA + Malonyl-[acyl-carrier protein] => Acetoacetyl-[acp]. Acetyl-CoA + Malonyl-[acyl-carrier protein] <=> Acetoacetyl-[acp] + CoA + CO2 (R10707, EC 2.3.1.180). Catalysed by 3-oxoacyl-[acyl-carrier-protein] synthase III: fabH (OLK001_03970).
Hexadecanoic acid => Palmitoyl-CoA. ATP + Hexadecanoic acid + CoA <=> AMP + Palmitoyl-CoA + Diphosphate (R01280, EC 6.2.1.3). Catalysed by long-chain-fatty-acid---CoA ligase: fadD (OLK001_27700).
3-Oxoacyl-[acyl-carrier protein] <=> (3R)-3-Hydroxyacyl-[acyl-carrier protein]. (3R)-3-Hydroxyacyl-[acyl-carrier protein] + NADP+ <=> 3-Oxoacyl-[acyl-carrier protein] + NADPH + H+ (R02767, EC 1.1.1.100). Catalysed by 3-oxoacyl-[acyl-carrier protein] reductase: OLK001_23830.
trans-2,3-Dehydroacyl-[acyl-carrier protein] <=> Acyl-[acyl-carrier protein]. Acyl-[acyl-carrier protein] + NAD+ <=> trans-2,3-Dehydroacyl-[acyl-carrier protein] + NADH + H+ (R01403, EC 1.3.1.9). Catalysed by enoyl-[acyl-carrier protein] reductase I: OLK001_20880.
trans-2,3-Dehydroacyl-[acyl-carrier protein] <=> Acyl-[acyl-carrier protein]. Acyl-[acyl-carrier protein] + NADP+ <=> trans-2,3-Dehydroacyl-[acyl-carrier protein] + NADPH + H+ (R01404, EC 1.3.1.10). Catalysed by enoyl-[acyl-carrier protein] reductase I: OLK001_20880.
3-Oxostearoyl-[acp] <=> (3R)-3-Hydroxyoctadecanoyl-[acyl-carrier protein]. 3-Oxostearoyl-[acp] + NADPH + H+ <=> (3R)-3-Hydroxyoctadecanoyl-[acyl-carrier protein] + NADP+ (R07763, EC 1.1.1.100). Catalysed by 3-oxoacyl-[acyl-carrier protein] reductase: OLK001_23830.
(2E)-Octadecenoyl-[acp] <=> Octadecanoyl-[acyl-carrier protein]. (2E)-Octadecenoyl-[acp] + NADH + H+ <=> Octadecanoyl-[acyl-carrier protein] + NAD+ (R07765, EC 1.3.1.9). Catalysed by enoyl-[acyl-carrier protein] reductase I: OLK001_20880.
Long-chain fatty acid => Long-chain acyl-CoA. ATP + Long-chain fatty acid + CoA <=> AMP + Diphosphate + Long-chain acyl-CoA (R00390, EC 6.2.1.3). Catalysed by long-chain-fatty-acid---CoA ligase: fadD.

Modules complete in this genome:
beta-Oxidation, acyl-CoA synthesis (M00086)
Fatty acid biosynthesis, elongation (M00083)
